One subsystem of AGORA2 Escherichia coli 96 154, a genome-scale metabolic model of Escherichia coli 96 154, version 2.01: 6 reactions and 12 genes.

- D-Glucose 1-phosphate + GTP + H+ => GDP-glucose + Diphosphate in the cytosol. GTP:alpha-D-glucose-1-phosphate guanylyltransferase, encoded by WP_000011590.1 or EC96154_RS02790.
- CDP-3,6-dideoxy-D-glucose <=> CDP-3,6-dideoxy-D-mannose in the cytosol. CDP-3,6-dideoxy-D-glucose 2-epimerase, encoded by WP_000866670.1 or EC96154_RS10880.
- ADP + D-Glucose 1-phosphate + H+ <=> ADP alpha-D-glucoside(2-) + phosphate in the cytosol. ADP:glucose-1-phosphate adenylyltransferase, encoded by WP_001090346.1.
- dTTP + D-Glucose 1-phosphate + H+ => dTDP-glucose(2-) + Diphosphate in the cytosol. Glucose-1-Phosphate Thymidylyltransferase (EC 2.7.7.24), encoded by EC96154_RS10865 or EC96154_RS05860.
- dTDP-glucose(2-) => dTDP-4-dehydro-6-deoxy-alpha-D-glucose(2-) + H2O in the cytosol. DTDPglucose 4, 6-Dehydratase (EC 4.2.1.46), encoded by WP_001226604.1 or EC96154_RS19355 or EC96154_RS10870.
- ATP + alpha-D-Ribose 5-phosphate <=> ADP + H+ + D-Ribose 1,5-bisphosphate in the cytosol. ATP:D-ribose-5-phosphate 1-phosphotransferase, encoded by EC96154_RS01095 or WP_000068079.1.

Subsystem: Nucleotide sugar metabolism